Reactions with no subsystem in Salmonella gallinarum (strain 287/91 / NCTC 13346) (part 5 of 6)
Subsystem of Path2Models BMID000000140670, a genome-scale metabolic model of Salmonella gallinarum (strain 287/91 / NCTC 13346). It holds 889 reactions and 585 genes.

reaction | equation | compartment | EC | gene rule | PMID
MNXR22552_i | NADH(2-) + CO(2) + D-ribulose 5-phosphate(2-) <=> 6-phosphonatooxy-D-gluconate + NAD(+) | intracellular | 1.1.1.- | - | -
MNXR16307_i: 4-(phosphonooxy)threonine:NAD oxidoreductase | NADH(2-) + 3-ammonio-2-oxopropyl phosphate(1-) + CO(2) <=> 4-(phosphonooxy)-L-threonine + NAD(+) | intracellular | 1.1.1.262 | MetaCyc_GH9O_115_MONOMER or MetaCyc_GH9O_201_MONOMER | -
MNXR61444_i | H(+) + NADH(2-) + 3-oxo-fatty acyl-CoA(4-) <=> a (3S)-3-hydroxyacyl-CoA + NAD(+) | intracellular | 1.1.1.211, 1.1.1.35 | MetaCyc_GH9O_4929_MONOMER | -
MNXR20333_i | H2O + a trans-2-enoyl-CoA <=> a (3S)-3-hydroxyacyl-CoA | intracellular | 4.2.1.17, 4.2.1.74 | MetaCyc_GH9O_577_MONOMER | -
MNXR20609_i | a (3R)-3-hydroxyacyl-CoA <=> a (3S)-3-hydroxyacyl-CoA | intracellular | 5.1.2.3 | MetaCyc_GH9O_4929_MONOMER | -
MNXR22918_i | H(+) + NADH(2-) + an [apo BCAA dehydrogenase E2 protein] N6-lipoyl-L-lysine <=> an [apo BCAA dehydrogenase E2 protein] N6-dihydrolipoyl-L-lysine + NAD(+) | intracellular | 1.8.1.4 | MetaCyc_GH9O_191_MONOMER | -
MNXR61473_i | H(+) + NADH(2-) + a [lipoyl-carrier protein] N6-lipoyl-L-lysine <=> a [lipoyl-carrier protein] N6-dihydrolipoyl-L-lysine + NAD(+) | intracellular | 1.8.1.4 | MetaCyc_GH9O_191_MONOMER | -
RXN-13872 | NAD(+) <=> cyclic ADP-ribose: C15H20N5O13P2 + nicotinamide | intracellular | - | - | -
RXN-13873 | cyclic ADP-ribose: C15H20N5O13P2 + H2O <=> ADP-D-ribose + H(+) | intracellular | - | - | -
MNXR55548_i: Dihydrolipoamide:NAD+ oxidoreductase | H(+) + NADH(2-) + lipoamide <=> (R)-dihydrolipoamide + NAD(+) | intracellular | 1.8.1.4 | MetaCyc_GH9O_191_MONOMER | -
MNXR22345_i | H(+) + NADH(2-) + 3-[(3aS,4S,5R,7aS)-5-hydroxy-7a-methyl-1-oxo-octahydro-1H-inden-4-yl]-3-oxopropanoyl-CoA <=> NAD(+) + 3-[(3aS,4S,5R,7aS)-5-hydroxy-7a-methyl-1-oxo-octahydro-1H-inden-4-yl]-3-hydroxypropanoyl-CoA | intracellular | 1.1.1.35 | - | -
MNXR22344_i | H2O + (2E)-3-[(3aS,4S,5R,7aS)-5-hydroxy-7a-methyl-1-oxo-octahydro-1H-inden-4-yl]prop-2-enoyl-CoA <=> 3-[(3aS,4S,5R,7aS)-5-hydroxy-7a-methyl-1-oxo-octahydro-1H-inden-4-yl]-3-hydroxypropanoyl-CoA | intracellular | 4.2.1.- | - | -
MNXR9077_i: acetyl-CoA:acetoin O-acetyltransferase | H(+) + NADH(2-) + acetyl-CoA(4-) + acetaldehyde <=> CoA + acetoin + NAD(+) | intracellular | 2.3.1.190 | MetaCyc_GH9O_845_MONOMER | -
MNXR24085_i | 2 H(+) + NADH(2-) + 5-chlorosalicylate + dioxygen <=> CO(2) + H2O + 4-chlorocatechol + NAD(+) | intracellular | 1.14.13.1 | MetaCyc_GH9O_839_MONOMER | -
MNXR24084_i | 2 H(+) + NADH(2-) + 4-chlorosalicylate + dioxygen <=> CO(2) + H2O + 4-chlorocatechol + NAD(+) | intracellular | 1.14.13.1 | MetaCyc_GH9O_839_MONOMER | -
MNXR37884_i | CO(2) + a 3-oxo-myristoyl-[acp] + holo-[acyl-carrier protein] <=> a dodecanoyl-[acp] + a malonyl-[acp] | intracellular | 2.3.1.41 | - | -
MNXR37883_i | CO(2) + a 3-oxo-dodecanoyl-[acp] + holo-[acyl-carrier protein] <=> a decanoyl-[acp] + a malonyl-[acp] | intracellular | 2.3.1.41 | - | -
MNXR37881_i | CO(2) + a 3-oxo-octanoyl-[acp] + holo-[acyl-carrier protein] <=> a malonyl-[acp] + a hexanoyl-[acp] | intracellular | 2.3.1.41 | - | -
MNXR37315_i | a 3-oxo-cis-Δ7-tetradecenoyl-[acp] + CO(2) + holo-[acyl-carrier protein] <=> a cis-Δ5-dodecenoyl-[acp] + a malonyl-[acp] | intracellular | 2.3.1.41 | - | -
MNXR24132_i | H(+) + a trans-Δ3-cis-Δ5-dodecenoyl-[acp] + NADPH <=> a cis-Δ5-dodecenoyl-[acp] + NADP(+) | intracellular | 1.3.1.10 | - | -
MNXR32099_i | H(+) + NADPH + precorrin-6A <=> NADP(+) + precorrin-6B | intracellular | 1.3.1.54 | MetaCyc_GH9O_1077_MONOMER | -
MNXR3850_i: nitric oxide, NADPH2:oxygen oxidoreductase | H(+) + 2 nitrate + NADP(+) <=> 2 nitric oxide + 2 dioxygen + NADPH | intracellular | 1.14.12.17 | MetaCyc_GH9O_371_MONOMER | -
MNXR22275_i | H2O + 2 an oxidized pseudoazurin + dinitrogen oxide <=> 2 H(+) + a reduced pseudoazurin + 2 nitric oxide | intracellular | 1.7.9.- | MetaCyc_GH9O_3524_MONOMER | -
MNXR62050_i | H2O + 2 ferricytochrome c + dinitrogen oxide <=> 2 H(+) + 2 a reduced c-type cytochrome + 2 nitric oxide | intracellular | 1.7.2.5 | MetaCyc_GH9O_3523_MONOMER or MetaCyc_GH9O_3524_MONOMER | -
MNXR61999_i | (S)-lactate + 2 ferricytochrome c <=> 2 a reduced c-type cytochrome + pyruvate | intracellular | 1.1.2.3 | MetaCyc_GH9O_4579_MONOMER | -
MNXR63083_i | 3 H(+) + a reduced c-type cytochrome + nitric oxide <=> ferricytochrome c + hydroxylamine | intracellular | 1.7.2.- | - | -
MNXR61914_i | 2 H2O + 4 ferricytochrome c <=> 4 a reduced c-type cytochrome + dioxygen | intracellular | 1.9.3.1 | - | -
MNXR62554_i | H2O + 2 ferricytochrome c + dinitrogen <=> 2 H(+) + 2 a reduced c-type cytochrome + dinitrogen oxide | intracellular | 1.7.2.4 | - | -
MNXR61471_i | 7 H(+) + nitrite + 6 a reduced c-type cytochrome <=> NH4(+) + 2 H2O + 6 ferricytochrome c | intracellular | 1.7.2.2 | MetaCyc_GH9O_4314_MONOMER | -
MNXR62051_i | H2O + nitric oxide + ferricytochrome c <=> 2 H(+) + nitrite + a reduced c-type cytochrome | intracellular | 1.7.2.1 | MetaCyc_GH9O_4314_MONOMER | -
MNXR62049_i | nitrite + ferricytochrome <=> nitrate + ferrocytochrome | intracellular | 1.9.6.1 | MetaCyc_GH9O_731_MONOMER | -
MNXR24220_i | 7 H(+) + nitrite + 6 a reduced cytochrome c552 <=> 6 an oxidized cytochrome c552 + NH4(+) + 2 H2O | intracellular | 1.7.2.2 | MetaCyc_GH9O_4314_MONOMER or MetaCyc_GH9O_5266_MONOMER | -
MNXR24226_i | H(+) + NH4(+) <=> NH4(+) | intracellular | - | - | -
MNXR21397_i | H(+) + diphosphate(3-) + N-acetylmuramoyl-L-alanyl-D-isoglutaminyl-N-(β-D-asparaginyl)-L-lysyl-D-alanyl-D-alanine-diphosphoundecaprenyl-N-acetylglucosamine + AMP <=> N-acetylmuramoyl-L-alanyl-D-isoglutaminyl-N-(β-D-asparatyl)-L-lysyl-D-alanyl-D-alanine-diphosphoundecaprenyl-N-acetylglucosamine + NH4(+) + ATP | intracellular | 6.3.1.- | MetaCyc_GH9O_4811_MONOMER | -
MNXR57681_i | pyrazinecarboxamide + H2O <=> pyrazine-2-carboxylate + NH4(+) | intracellular | 3.5.1.-, 3.5.1.19 | MetaCyc_GH9O_2048_MONOMER | -
MNXR37222_i | 4 H(+) + H2O + 4 porphobilinogen(1-) <=> 4 H(+) + 4 NH4(+) + hydroxymethylbilane | intracellular | 2.5.1.61 | MetaCyc_GH9O_4876_MONOMER | -
MNXR32575_i | H2O + uroporphyrinogen III(8-) <=> hydroxymethylbilane | intracellular | 4.2.1.75 | MetaCyc_GH9O_4875_MONOMER | -
MNXR24109_i | H2O + [tRNAArg2]-adenosine34 <=> NH4(+) + [tRNAArg2]-inosine34 | intracellular | 3.5.4.- | MetaCyc_GH9O_356_MONOMER | -
MNXR63351_i | 2 H(+) + H2O + dioxygen + 4-Imidazolone-5-propanoate <=> NH4(+) + formate + 4-oxoglutaramate | intracellular | - | - | -
MNXR37985_i | H2O + 4-deoxy-4-formamido-α-L-arabinopyranosyl ditrans,octacis-undecaprenyl phosphate <=> 4-amino-4-deoxy-alpha-L-arabinopyranosyl ditrans,octacis-undecaprenyl phosphate + formate | intracellular | - | - | -
MNXR63857_i | 2 4-amino-4-deoxy-alpha-L-arabinopyranosyl ditrans,octacis-undecaprenyl phosphate + Kdo2-lipid A(6-) <=> (beta-L-Ara4N)2-(KDO)2-lipid A(2-) + 2 ditrans,octacis-undecaprenyl phosphate | intracellular | 2.4.2.43 | MetaCyc_GH9O_678_MONOMER | -
MNXR63867_i | UDP + 4-deoxy-4-formamido-α-L-arabinopyranosyl ditrans,octacis-undecaprenyl phosphate <=> UDP-4-deoxy-4-formamido-beta-L-arabinose + ditrans,octacis-undecaprenyl phosphate | intracellular | 2.7.8.30 | MetaCyc_GH9O_681_MONOMER | -
MNXR2552_i: glycinamide ribonucleotide transformylase | H(+) + N(2)-formyl-N(1)-(5-phospho-D-ribosyl)glycinamide(2-) + ADP + phosphate <=> ATP + formate + N(1)-(5-phospho-D-ribosyl)glycinamide(1-) | intracellular | 2.1.2.- | MetaCyc_GH9O_442_MONOMER or MetaCyc_GH9O_1284_MONOMER | -
MNXR22864_i | H2O + formyl-isoglutamine <=> formate + L-isoglutamine | intracellular | - | - | -
MNXR62898_i | H2O + octadecanal <=> H(+) + heptadecane + formate | intracellular | 4.1.99.- | - | -
MNXR8543_i: Octadecanal alkane-lyase | H2O + heptadecane + formate + 2 NADP(+) <=> H(+) + octadecanal + dioxygen + 2 NADPH | intracellular | 4.1.99.5 | - | -
MNXR62451_i | H(+) + NADPH + a stearoyl-[acp] <=> octadecanal + NADP(+) + holo-[acyl-carrier protein] | intracellular | 1.2.1.80 | - | -
MNXR62885_i | diphosphate(3-) + AMP + a palmitoyl-[acp] <=> palmitate + ATP + holo-[acyl-carrier protein] | intracellular | 6.2.1.20 | - | -
RXN3O-1803 | a palmitoyl-[acp] + a malonyl-[acp] <=> a 3-oxo-stearoyl-[acp] + CO(2) + holo-[acyl-carrier protein] | intracellular | - | - | -
MNXR62886_i | stearate + ATP + holo-[acyl-carrier protein] <=> diphosphate(3-) + AMP + a stearoyl-[acp] | intracellular | 6.2.1.20 | - | -
MNXR24126_i | diphosphate(3-) + AMP + a tRNA 2-thiouridine34 + a [TusE sulfur carrier protein]-L-cysteine <=> a tRNA uridine34 + a [TusE sulfur carrier protein]-S-sulfanylcysteine + ATP | intracellular | - | MetaCyc_GH9O_2277_MONOMER | -
MNXR54932_i | ATP + laurate + holo-[acyl-carrier protein] <=> diphosphate(3-) + AMP + a dodecanoyl-[acp] | intracellular | 6.2.1.20 | MetaCyc_GH9O_3736_MONOMER | -
MNXR63196_i | 2 H(+) + diphosphate(3-) + AMP + a [tRNAIle2]-2-lysidine34 <=> a [tRNAIle2]-cytidine34 + ATP + L-lysinium(1+) | intracellular | 6.3.4.19 | MetaCyc_GH9O_300_MONOMER | -
MNXR62640_i | 2 H(+) + 2-Methyl-4-amino-5-hydroxymethylpyrimidine diphosphate + 2-(2-carboxy-4-methylthiazol-5-yl)ethyl phosphate <=> diphosphate(3-) + CO(2) + thiamine(1+) monophosphate(2-) | intracellular | 2.5.1.3 | MetaCyc_GH9O_5142_MONOMER | -
MNXR24053_i | CO(2) + Cl(-) + protoanemonin <=> (2-chloro-5-oxo-2,5-dihydro-2-furyl)acetate | intracellular | - | - | -
MNXR13050_i | H2O + (2-chloro-5-oxo-2,5-dihydro-2-furyl)acetate <=> 2 H(+) + Cl(-) + maleylacetate | intracellular | - | - | -
MNXR61974_i | H(+) + 2,4-dinitrophenyl-S-glutathione + Cl(-) <=> 1-chloro-2,4-dinitrobenzene + glutathione | intracellular | 2.5.1.18 | MetaCyc_GH9O_3912_MONOMER or MetaCyc_GH9O_4566_MONOMER | -
MNXR62674_i | 3 H(+) + selenous acid + AMP + glutathione disulfide(2-) <=> 2 H(+) + adenosine 5'-phosphoselenate + 2 glutathione | intracellular | 1.8.4.9 | - | -
MNXR23095_i | glutathione + intracellular S0 <=> S-sulfanylglutathionate(1-) | intracellular | - | - | -
MNXR37333_i | 2 H(+) + 2 S-sulfanylglutathionate(1-) <=> bisorganyltrisulfane + hydrogen sulfide | intracellular | - | - | -
MNXR20655_i | 2 glutathione + an oxidized glutaredoxin <=> glutathione disulfide(2-) + a reduced glutaredoxin | intracellular | 1.8.4.- | - | -
MNXR24028_i | H2O + arsenite(1-) + an oxidized glutaredoxin <=> a reduced glutaredoxin + arsenate(2-) | intracellular | 1.20.4.1 | MetaCyc_GH9O_5408_MONOMER | -
MNXR37677_i | purine ribonucleoside + arsenate(2-) <=> ribose-1-arsenate + purine nucleobase | intracellular | 2.4.2.1 | MetaCyc_GH9O_532_MONOMER or MetaCyc_GH9O_5740_MONOMER | -
RXN-14029 | a purine 2'-deoxyribonucleoside: + phosphate <=> purine nucleobase + 2-deoxy-alpha-D-ribose 1-phosphate(2-) | intracellular | - | MetaCyc_GH9O_532_MONOMER or MetaCyc_GH9O_5740_MONOMER | -
MNXR37237_i | purine ribonucleoside + phosphate <=> alpha-D-ribose 1-phosphate(2-) + purine nucleobase | intracellular | 2.4.2.1 | MetaCyc_GH9O_532_MONOMER or MetaCyc_GH9O_5740_MONOMER | -
MNXR731_i: R03758 | 2 H(+) + L-2-amino-3-oxobutanoate <=> ammonioacetone + CO(2) | intracellular | 1.1.1.103 | - | -
MNXR24112_i | H(+) + pyruvate + a [pyruvate dehydrogenase E2 protein] N6-lipoyl-L-lysine <=> CO(2) + a [pyruvate dehydrogenase E2 protein] N6-S-acetyldihydrolipoyl-L-lysine | intracellular | 1.2.4.1 | MetaCyc_GH9O_188_MONOMER or MetaCyc_GH9O_2586_MONOMER | -
MNXR62612_i | Thiamine diphosphate + a [pyruvate dehydrogenase E2 protein] N6-S-acetyldihydrolipoyl-L-lysine <=> a [pyruvate dehydrogenase E2 protein] N6-lipoyl-L-lysine + 2-Hydroxyethyl-ThPP | intracellular | - | MetaCyc_GH9O_188_MONOMER or MetaCyc_GH9O_2586_MONOMER | -
MNXR56370_i: 2-Acetolactate pyruvate-lyase (carboxylating) | pyruvate + 2-Hydroxyethyl-ThPP <=> H(+) + 2-acetyllactate + Thiamine diphosphate | intracellular | 2.2.1.6 | SG0117 or SG0118 or SG3540 or SG3541 or SG3638 or SG3639 | -
MNXR57101_i | H(+) + AMP + Thiamine diphosphate <=> ATP + thiamine(1+) | intracellular | 2.7.6.2 | - | -
MNXR5103_i | H(+) + thiamine(1+) monophosphate(2-) + ADP <=> ATP + thiamine(1+) | intracellular | 2.7.1.89 | MetaCyc_GH9O_2311_MONOMER | -
MNXR5047_i | H2O + thiamine(1+) monophosphate(2-) <=> thiamine(1+) + phosphate | intracellular | 3.1.3.2 | MetaCyc_GH9O_5223_MONOMER | -
MNXR9219_i | 2 H(+) + S-adenosyl-L-methionine + cobalt-precorrin-7 <=> CO(2) + S-adenosyl-L-homocysteine + cobalt-precorrin-8x | intracellular | 2.1.1.196 | MetaCyc_GH9O_1072_MONOMER | -
MNXR37818_i | cobalt-precorrin-8x <=> cobyrinate | intracellular | - | MetaCyc_GH9O_1070_MONOMER | -
MNXR17541_i | H(+) + S-adenosyl-L-homocysteine + cobalt-precorrin-7 <=> S-adenosyl-L-methionine + cobalt-precorrin-6B | intracellular | 2.1.1.- | MetaCyc_GH9O_1072_MONOMER | -
MNXR1262_i | H(+) + cobalt-precorrin-6A + NADPH <=> cobalt-precorrin-6B + NADP(+) | intracellular | - | MetaCyc_GH9O_1077_MONOMER | -
MNXR7654_i: 5,6,7,8-tetrahydropteridine:NADP+ oxidoreductase | H(+) + 6,7-dihydropteridine + NADPH <=> 5,6,7,8-tetrahydropteridine + NADP(+) | intracellular | 1.5.1.34 | MetaCyc_GH9O_2979_MONOMER | -
MNXR22677_i | H(+) + N-acetyl-L-2-aminoadipate 6-phosphate + NADPH <=> N-acetyl-L-2-aminoadipate semialdehyde + NADP(+) + phosphate | intracellular | - | MetaCyc_GH9O_5096_MONOMER | -
MNXR37817_i | S-adenosyl-L-homocysteine + cobalt-precorrin-5A <=> S-adenosyl-L-methionine + cobalt-precorrin-4 | intracellular | 2.1.1.133 | MetaCyc_GH9O_1074_MONOMER | -
MNXR37816_i | H(+) + S-adenosyl-L-methionine + cobalt-precorrin-3 <=> S-adenosyl-L-homocysteine + cobalt-precorrin-4 | intracellular | 2.1.1.131 | MetaCyc_GH9O_1076_MONOMER | -
MNXR37815_i | H(+) + S-adenosyl-L-homocysteine + cobalt-precorrin-3 <=> S-adenosyl-L-methionine + cobalt-precorrin-2 | intracellular | 2.1.1.151 | MetaCyc_GH9O_1079_MONOMER | -
MNXR36765_i | 2 H(+) + precorrin-4(8-) + S-adenosyl-L-homocysteine <=> S-adenosyl-L-methionine + precorrin-3B | intracellular | 2.1.1.131 | MetaCyc_GH9O_1076_MONOMER | -
MNXR9218_i | 2 H(+) + S-adenosyl-L-homocysteine + cobalt-precorrin-6A <=> S-adenosyl-L-methionine + cobalt-precorrin-5B | intracellular | 2.1.1.195 | MetaCyc_GH9O_1071_MONOMER | -
MNXR9226_i | H2O + cobalt-precorrin-5A <=> H(+) + cobalt-precorrin-5B + acetaldehyde | intracellular | 3.7.1.12 | MetaCyc_GH9O_1075_MONOMER | -
MNXR8202_i: fluoroacetaldehyde:L-threonine aldehydetransferase | 4-fluoro-L-threonine zwitterion + acetaldehyde <=> L-threonine zwitterion + fluoroacetaldehyde | intracellular | 2.2.1.8 | - | -
MNXR63891_i | 2-amino-3-hydroxybutanoic acid <=> glycine + acetaldehyde | intracellular | 4.1.2.5 | MetaCyc_GH9O_373_MONOMER | -
MNXR22261_i | H(+) + 2-iminoacetate + hydrogen peroxide <=> glycine + dioxygen | intracellular | 1.4.3.19 | - | -
MNXR3652_i | H2O + N(alpha)-methyl-L-tryptophan zwitterion + dioxygen <=> hydrogen peroxide + formaldehyde + L-tryptophan zwitterion | intracellular | 1.5.3.2 | MetaCyc_GH9O_2367_MONOMER | -
MNXR4427_i: methanol:hydrogen-peroxide oxidoreductase | 2 H2O + formaldehyde <=> methanol + hydrogen peroxide | intracellular | 1.11.1.21, 1.11.1.6, 1.11.1.7 | SG1798 or SG3310 | -
MNXR37225_i | H2O + a pectin <=> methanol + a pectate | intracellular | 3.1.1.11 | MetaCyc_GH9O_2730_MONOMER | -
MNXR22497_i | methanol + a homogalacturonan <=> methylesterified 1,4-α-D-galacturonosyl + H2O | intracellular | 3.1.1.11 | MetaCyc_GH9O_2730_MONOMER | -
MNXR18591_i: R09093 | (6R)-5,10-methylenetetrahydrofolate + H2O <=> formaldehyde + (6S)-5,6,7,8-tetrahydrofolate | intracellular | - | - | -
MNXR4244_i: L-phenylalanine,tetrahydrobiopterin:oxygen oxidoreductase(4-hydroxylating) | 5,6,7,8-tetrahydrobiopterin + dioxygen + L-phenylalanine <=> 4a-hydroxytetrahydrobiopterin + L-tyrosine zwitterion | intracellular | 1.14.16.1 | - | -
MNXR57578_i | 2 H(+) + 2-iminoacetate + 5'-deoxyadenosine + L-methionine zwitterion + 4-methylphenol + an oxidized electron acceptor <=> S-adenosyl-L-methionine + AH2 + L-tyrosine zwitterion | intracellular | 4.1.99.19 | MetaCyc_GH9O_5138_MONOMER | -
MNXR24277_i | S-adenosyl-L-homocysteine + a methylated ribosomal protein L11 <=> S-adenosyl-L-methionine + a non-methylated ribosomal protein L11 | intracellular | - | MetaCyc_GH9O_4204_MONOMER | -
MNXR64212_i | H(+) + S-adenosyl-L-homocysteine + a tRNA containing 5-methyluridine54 <=> S-adenosyl-L-methionine + a tRNA uridine54 | intracellular | 2.1.1.35 | MetaCyc_GH9O_5104_MONOMER | -
MNXR57399_i | H(+) + 5-methyluracil747 in 23S rRNA + S-adenosyl-L-homocysteine <=> uracil747 in 23S rRNA + S-adenosyl-L-methionine | intracellular | 2.1.1.189 | MetaCyc_GH9O_3669_MONOMER | -
MNXR49698_i | S-adenosyl-L-homocysteine + a methylated methyl acceptor <=> S-adenosyl-L-methionine + a demethylated methyl acceptor | intracellular | 2.1.1.- | - | -
MNXR19362_i: S-Adenosyl-L-methionine:unsaturated-phospholipid methyltransferase (cyclizing) | H(+) + S-adenosyl-L-homocysteine + a phospholipid cyclopropane fatty acid <=> a phospholipid olefinic fatty acid + S-adenosyl-L-methionine | intracellular | 2.1.1.79 | MetaCyc_GH9O_1894_MONOMER | -
MNXR19361_i | H(+) + S-adenosyl-L-homocysteine + a protein L-β-isoaspartate α-methyl ester <=> S-adenosyl-L-methionine + a [protein]-L-β-isoaspartate | intracellular | 2.1.1.77 | MetaCyc_GH9O_3631_MONOMER | -
MNXR22215_i | 2 Fe(2+) + 2 dioxygen <=> 2 Fe(3+) + 2 superoxide | intracellular | - | - | -
MNXR62621_i | H(+) + Fe(2+) + hydrogen peroxide <=> Fe(3+) + H2O + hydroxyl | intracellular | - | - | -
MNXR62372_i | H(+) + 8-oxo-dGTP <=> dGTP(3-) + hydroxyl | intracellular | - | - | -
MNXR62371_i | H(+) + 8-oxo-GTP <=> GTP + hydroxyl | intracellular | - | - | -
MNXR4893_i: superoxide:superoxide oxidoreductase | 2 H(+) + 2 superoxide <=> hydrogen peroxide + dioxygen | intracellular | 1.15.1.1 | MetaCyc_GH9O_1878_MONOMER or MetaCyc_GH9O_1888_MONOMER | -
MNXR21517_i: R09996 | dioxygen + dinitrogen <=> 2 nitric oxide | intracellular | - | - | -
MNXR20832_i | 2 H(+) + NADH(2-) + 5-methylsalicylate + dioxygen <=> CO(2) + H2O + NAD(+) + 4-methylcatechol | intracellular | 1.14.13.1 | MetaCyc_GH9O_839_MONOMER | -
MNXR63219_i | H(+) + a 2(R)-hydroperoxy fatty acid <=> CO(2) + H2O + fatty aldehyde | intracellular | - | - | -
MNXR62608_i | CO(2) + phosphoenolpyruvate + IDP <=> ITP(3-) + oxaloacetate | intracellular | 4.1.1.32 | MetaCyc_GH9O_4345_MONOMER or MetaCyc_GH9O_5094_MONOMER | -
MNXR20176_i | a biotinylated [BCCP monomer] + diphosphate(3-) + AMP <=> a [biotin-carboxyl-carrier protein monomer] + ATP + biotin | intracellular | 6.3.4.15 | MetaCyc_GH9O_5115_MONOMER | -
MNXR63936_i | thioredoxin + biotinate sulfoxide <=> thioredoxin disulfide + H2O + biotin | intracellular | 1.-.-.- | MetaCyc_GH9O_4517_MONOMER | -
MNXR20056_i: Biotin:apo-[propionyl-CoA:carbon-dioxide ligase (ADP-forming)] | diphosphate(3-) + AMP + [propionyl-CoA:carbon-dioxide ligase (ADP-forming)] <=> apo-[propionyl-CoA:carbon-dioxide ligase (ADP-forming)] + ATP + biotin | intracellular | 6.3.4.10 | MetaCyc_GH9O_5115_MONOMER | -
MNXR56456_i: Biotin:apo[methylmalonyl-CoA:pyruvate carboxyltransferase] ligase (AMP-forming) | ATP + biotin + a calmodulin L-lysine <=> diphosphate(3-) + AMP + [3-methylcrotonoyl-CoA:carbon-dioxide ligase(ADP-forming)] | intracellular | 6.3.4.11, 6.3.4.9 | MetaCyc_GH9O_5115_MONOMER | -
MNXR20058_i | diphosphate(3-) + AMP + [methylmalonyl-CoA:pyruvate carboxytransferase] <=> a apo-[methylmalonyl-CoA:pyruvate carboxytransferase] + ATP + biotin | intracellular | 6.3.4.9 | MetaCyc_GH9O_5115_MONOMER | -
MNXR26520_i: Acid:CoA ligase (AMP-forming) | diphosphate(3-) + AMP + acyl-CoA <=> CoA + ATP + fatty acid anion | intracellular | 6.2.1.2 | MetaCyc_GH9O_1981_MONOMER | -
MNXR6741_i: Acyl phosphate phosphohydrolase | H(+) + fatty acid anion + phosphate <=> acyl monophosphate + H2O | intracellular | 3.6.1.7 | MetaCyc_GH9O_2470_MONOMER | -
MNXR10704_i: Acyl-CoA hydrolase | H2O + acyl-CoA <=> H(+) + CoA + fatty acid anion | intracellular | 3.1.2.18, 3.1.2.19, 3.1.2.20 | MetaCyc_GH9O_3103_MONOMER | -
MNXR63924_i | 2 H(+) + diphosphate(3-) + AMP + glutamyl-queuosine at position 34 of a tRNAAsp <=> ATP + L-glutamate + queuosine at position 34 of a tRNAAsp | intracellular | 2.4.1.- | MetaCyc_GH9O_235_MONOMER | -
MNXR62071_i | ATP + messenger RNA <=> diphosphate(3-) + messenger RNA | intracellular | 2.7.7.19 | MetaCyc_GH9O_234_MONOMER | -
MNXR20335_i: 2,3-dihydroxybenzoate:L-serine ligase | 3 H(+) + 6 diphosphate(3-) + 6 AMP + enterobactin <=> 6 ATP + 3 2,3-dihydroxybenzoate + 3 L-serine | intracellular | 6.3.2.14 | MetaCyc_GH9O_2960_MONOMER or MetaCyc_GH9O_2968_MONOMER | -
MNXR21418_i | a carboxy-adenylated small subunit of molybdopterin synthase + diphosphate(3-) <=> a small subunit of molybdopterin synthase + ATP | intracellular | 2.7.7.80 | - | -
MNXR63502_i | H(+) + ATP + molybdopterin(3-) <=> diphosphate(3-) + adenylyl-molybdopterin | intracellular | 2.7.7.75 | MetaCyc_GH9O_8_MONOMER | -
MNXR61222_i: adenylyl-molybdopterin:molybdate molybdate transferase (AMP-forming) | H(+) + molybdic acid + adenylyl-molybdopterin <=> 3 H(+) + AMP + H2O + MoO2-molybdopterin cofactor | intracellular | 2.10.1.1 | MetaCyc_GH9O_2648_MONOMER | -
MNXR64146_i | diphosphate(3-) + AMP + a (R)-2-hydroxy straight chain 2,3,4-saturated fatty acyl CoA <=> CoA + ATP + a (R)-2-hydroxy straight chain 2,3,4-saturated fatty acid | intracellular | 6.2.1.- | - | -
MNXR61616_i | 2 H(+) + a citrate lyase apo-[acyl-carrier protein] + 2'-(5''-triphosphoribosyl)-3'-dephospho-CoA <=> diphosphate(3-) + a citrate lyase holo-[acyl-carrier protein] | intracellular | 2.7.7.61 | MetaCyc_GH9O_2933_MONOMER | -
MNXR63945_i | H(+) + diphosphate(3-) + GTP <=> H(+) + guanosine 3'-diphosphate 5'-triphosphate + H2O | intracellular | 3.1.7.2 | MetaCyc_GH9O_4632_MONOMER | -
MNXR37323_i | diphosphate(3-) + AMP + OPC8-CoA <=> CoA + ATP + 3-oxo-2-(cis-2'-pentenyl)-cyclopentane-1-octanoate | intracellular | 6.2.1.- | - | -
MNXR61474_i | thioredoxin + a protein-L-methionine-(R)-S-oxide <=> thioredoxin disulfide + H2O + L-methionine zwitterion | intracellular | 1.8.4.12 | MetaCyc_GH9O_2051_MONOMER | -
MNXR7342_i: Formyl-L-methionyl peptide amidohydrolase | H2O + formyl-L-methionyl peptide <=> H(+) + formate + methionyl peptide | intracellular | 3.5.1.88 | MetaCyc_GH9O_4238_MONOMER | -
MNXR1428_i: 2,3-diaminopropanoate ammonia-lyase (adding water; pyruvate-forming) | H(+) + 3-amino-L-alanine + H2O <=> 2 NH4(+) + pyruvate | intracellular | 4.3.1.15 | MetaCyc_GH9O_2503_MONOMER | -
MNXR61446_i | 2 H(+) + 2 a reduced cytochrome c-553 + pyruvate <=> 2 an oxidized cytochrome c-553 + (R)-lactate | intracellular | 1.1.2.5 | MetaCyc_GH9O_850_MONOMER or MetaCyc_GH9O_1622_MONOMER | -
MNXR61613_i | pyruvate + 3'-phospho-L-histidine <=> a [protein]-L-histidine + phosphoenolpyruvate | intracellular | 2.7.3.9 | MetaCyc_GH9O_520_MONOMER | -
MNXR3449_i: 3-mercaptopyruvate:cyanide sulfurtransferase | H(+) + pyruvate + isothiocyanic acid <=> H(+) + 3-mercaptopyruvate + hydrogen cyanide | intracellular | 2.8.1.2 | MetaCyc_GH9O_403_MONOMER | -
MNXR22557_i | pyruvate + hydroxylamine <=> H2O + pyruvate oxime | intracellular | - | - | -
MNXR61854_i | pyruvate + N-acetyl-alpha-D-mannosamine <=> N-acetylneuraminate | intracellular | 4.1.3.3 | MetaCyc_GH9O_4153_MONOMER | -
MNXR63875_i | a biotinylated [BCCP dimer] + malonyl-CoA <=> a carboxylated-biotinylated [BCCP dimer] + acetyl-CoA(4-) | intracellular | 6.4.1.2 | - | -
MNXR22346_i | H2O + 3-[(3aS,4S,5R,7aS)-5-hydroxy-7a-methyl-1-oxo-octahydro-1H-inden-4-yl]-3-oxopropanoyl-CoA <=> H(+) + 3-[(3aS,4S,5R,7aS)-5-hydroxy-7a-methyl-1-oxo-octahydro-1H-indene-4-carboxylate + acetyl-CoA(4-) | intracellular | 3.1.2.- | - | -
MNXR20332_i | a cis-3-enoyl-CoA <=> a trans-2-enoyl-CoA | intracellular | 5.3.3.8 | MetaCyc_GH9O_4929_MONOMER | -
MNXR61807_i | H2O + protein polypeptide chain <=> a peptide | intracellular | 3.4.24.-, 3.4.24.55, 3.4.24.76, 3.4.24.77 | MetaCyc_GH9O_568_MONOMER or MetaCyc_GH9O_887_MONOMER or MetaCyc_GH9O_1288_MONOMER or MetaCyc_GH9O_1526_MONOMER or MetaCyc_GH9O_2045_MONOMER or MetaCyc_GH9O_4075_MONOMER or MetaCyc_GH9O_4186_MONOMER | -
MNXR59119_i: ATP:protein phosphotransferase | ATP + protein polypeptide chain <=> a phosphoprotein + ADP | intracellular | 2.7.1.13, 2.7.11.1, 2.7.11.10, 2.7.11.11, 2.7.11.12, 2.7.11.13, 2.7.11.17, 2.7.11.21, 2.7.11.22, 2.7.11.24, 2.7.11.25, 2.7.11.30, 2.7.11.8, 2.7.11.9, 2.7.12.1, 2.7.12.2 | MetaCyc_GH9O_4945_MONOMER | -
MNXR59120_i: Phosphoprotein phosphohydrolase | H2O + a phosphoprotein <=> protein polypeptide chain + phosphate | intracellular | 3.1.3.16 | MetaCyc_GH9O_3607_MONOMER | -
MNXR59540_i: L-Leucyl-tRNA:protein leucyltransferase | Leu-tRNA(Leu) + protein polypeptide chain <=> L-leucyl-protein + polynucleotide | intracellular | 2.3.2.6 | MetaCyc_GH9O_2564_MONOMER | -
MNXR61873_i | H2O + N-substituted aminoacyl-tRNA <=> an N-substituted amino acid + polynucleotide | intracellular | 3.1.1.29 | MetaCyc_GH9O_1441_MONOMER | -
MNXR63853_i | polynucleotide <=> tRNA containing 5,6-dihydrouridine | intracellular | - | MetaCyc_GH9O_840_MONOMER or MetaCyc_GH9O_4208_MONOMER or MetaCyc_GH9O_5215_MONOMER | -
MNXR63856_i | sn-glycerol 1-phosphate(2-) + a diacylglycerol prolipoprotein <=> a prolipoprotein + sn-glycerol 3-phosphate(2-) | intracellular | - | MetaCyc_GH9O_3724_MONOMER | -
MNXR63889_i | H(+) + ADP + 3-(3-sn-phosphatidyl)-sn-glycerol 1-phosphate <=> ATP + sn-glycerol 3-phosphate(2-) | intracellular | - | MetaCyc_GH9O_881_MONOMER | -
MNXR60968_i: UDP-N-acetylmuramoyl-L-alanyl-D-glutamyl-6-carboxy-L-lysyl-D-alanyl-D-alanine carboxypeptidase | D-alanine zwitterion + UDP-N-acetylmuramoyl-L-alanyl-D-glutamyl-meso-2,6-diaminoheptanedioate-D-alanine(4-) <=> UDP-N-acetylmuramoyl-L-alanyl-D-glutamyl-6-carboxy-L-lysyl-D-alanyl-D-alanine + H2O | intracellular | 3.4.17.8 | MetaCyc_GH9O_1039_MONOMER or MetaCyc_GH9O_4106_MONOMER | -
MNXR62278_i | H(+) + a peptidoglycan with D,D cross-link (S. aureus) + 4 D-alanine zwitterion + Undecaprenyl diphosphate <=> 2 a peptidoglycan dimer (S. aureus) + 3 H2O | intracellular | 3.4.16.4 | MetaCyc_GH9O_1039_MONOMER or MetaCyc_GH9O_4106_MONOMER | -
MNXR62348_i | a peptidoglycan dimer (meso-diaminopimelate containing) + 2 H2O <=> a peptidoglycan with D,D cross-links (meso-diaminopimelate containing) + 2 D-alanine zwitterion + Undecaprenyl diphosphate | intracellular | 3.4.16.4 | MetaCyc_GH9O_1039_MONOMER or MetaCyc_GH9O_4106_MONOMER | -
MNXR62358_i | H(+) + a peptidoglycan with D,D cross-link (E. faecium) + 4 D-alanine zwitterion + Undecaprenyl diphosphate <=> 2 a peptidoglycan dimer (E. faeciums) + 3 H2O | intracellular | 3.4.16.4 | MetaCyc_GH9O_1039_MONOMER or MetaCyc_GH9O_4106_MONOMER | -